A KEGG organism pathway
Organism: Neisseria elongata (Prokaryotes > Bacteria > Betaproteobacteria > Neisseria)
Genes are placed on KEGG's reference pathway by orthology. The organism may not use every step.

Reactions
Nitrite => Nitric oxide. Nitric oxide + H2O + Ferricytochrome c <=> Nitrite + Ferrocytochrome c + H+ (R00783, EC 1.7.2.1). Catalysed by nitrite reductase (NO-forming): NELON_02970.
Nitrite => Nitric oxide. Nitric oxide + H2O + Oxidized azurin <=> Nitrite + Reduced azurin + H+ (R00785, EC 1.7.2.1). Catalysed by nitrite reductase (NO-forming): NELON_02970.
Nitric oxide => Nitrous oxide. 2 Nitric oxide + 2 Ferrocytochrome c + 2 H+ <=> Nitrous oxide + 2 Ferricytochrome c + H2O (R00294, EC 1.7.2.5). Catalysed by nitric oxide reductase subunit B: NELON_02975.

The pathway described above: Nitrogen cycle - Neisseria elongata
KEGG pathway nel01310
Class: Pathway map
